Metabolic pathways - Pseudoalteromonas sp. MT33b (part 1 of 8)
KEGG pathway psmb01100
Organism: Pseudoalteromonas sp. MT33b (Prokaryotes > Bacteria > other Gammaproteobacteria > Pseudoalteromonas)
Derived from the reference map by orthology, which does not show that the pathway is active here.
Only part of this genome's gene assignments is listed here.
Class: Pathway map

Fatty acid biosynthesis, elongation (module M00083, complete in this genome):
1) Acetyl-[acyl-carrier protein] + Malonyl-[acyl-carrier protein] <=> Acetoacetyl-[acp]. Acetyl-[acyl-carrier protein] + Malonyl-[acyl-carrier protein] <=> Acetoacetyl-[acp] + CO2 + Acyl-carrier protein (R04355, EC 2.3.1.179, 2.3.1.41). Catalysed by 3-oxoacyl-[acyl-carrier-protein] synthase I: fabB (H3302_10290), H3302_18805; 3-oxoacyl-[acyl-carrier-protein] synthase II: fabF (H3302_08860), H3302_18820.
2) Acetoacetyl-[acp] <=> (3R)-3-Hydroxybutanoyl-[acyl-carrier protein]. (3R)-3-Hydroxybutanoyl-[acyl-carrier protein] + NADP+ <=> Acetoacetyl-[acp] + NADPH + H+ (R04533, EC 1.1.1.100). Catalysed by 3-oxoacyl-[acyl-carrier protein] reductase: H3302_07690, fabG (H3302_08870), fabG (H3302_18815).
3) (3R)-3-Hydroxybutanoyl-[acyl-carrier protein] <=> But-2-enoyl-[acyl-carrier protein]. (3R)-3-Hydroxybutanoyl-[acyl-carrier protein] <=> But-2-enoyl-[acyl-carrier protein] + H2O (R04428, EC 4.2.1.59). Catalysed by 3-hydroxyacyl-[acyl-carrier protein] dehydratase / trans-2-decenoyl-[acyl-carrier protein] isomerase: fabA (H3302_07755); 3-hydroxyacyl-[acyl-carrier-protein] dehydratase: fabZ (H3302_05315).
4) But-2-enoyl-[acyl-carrier protein] <=> Butyryl-[acp]. Butyryl-[acp] + NAD+ <=> But-2-enoyl-[acyl-carrier protein] + NADH + H+ (R04429, EC 1.3.1.9). Catalysed by enoyl-[acyl-carrier protein] reductase / trans-2-enoyl-CoA reductase (NAD+): H3302_11860.
5) Butyryl-[acp] + Malonyl-[acyl-carrier protein] <=> 3-Oxohexanoyl-[acp]. Butyryl-[acp] + Malonyl-[acyl-carrier protein] <=> 3-Oxohexanoyl-[acp] + CO2 + Acyl-carrier protein (R04952, EC 2.3.1.179, 2.3.1.41). Catalysed by 3-oxoacyl-[acyl-carrier-protein] synthase I: fabB, H3302_18805; 3-oxoacyl-[acyl-carrier-protein] synthase II: fabF, H3302_18820.
6) 3-Oxohexanoyl-[acp] <=> (3R)-3-Hydroxyhexanoyl-[acyl-carrier protein]. (3R)-3-Hydroxyhexanoyl-[acyl-carrier protein] + NADP+ <=> 3-Oxohexanoyl-[acp] + NADPH + H+ (R04953, EC 1.1.1.100). Catalysed by 3-oxoacyl-[acyl-carrier protein] reductase: H3302_07690, fabG.
7) (3R)-3-Hydroxyhexanoyl-[acyl-carrier protein] <=> trans-Hex-2-enoyl-[acp]. (3R)-3-Hydroxyhexanoyl-[acyl-carrier protein] <=> trans-Hex-2-enoyl-[acp] + H2O (R04954, EC 4.2.1.59). Catalysed by 3-hydroxyacyl-[acyl-carrier protein] dehydratase / trans-2-decenoyl-[acyl-carrier protein] isomerase: fabA; 3-hydroxyacyl-[acyl-carrier-protein] dehydratase: fabZ.
8) trans-Hex-2-enoyl-[acp] <=> Hexanoyl-[acp]. Hexanoyl-[acp] + NAD+ <=> trans-Hex-2-enoyl-[acp] + NADH + H+ (R04955, EC 1.3.1.9). Catalysed by enoyl-[acyl-carrier protein] reductase / trans-2-enoyl-CoA reductase (NAD+): H3302_11860.
9) Hexanoyl-[acp] + Malonyl-[acyl-carrier protein] <=> 3-Oxooctanoyl-[acp]. Hexanoyl-[acp] + Malonyl-[acyl-carrier protein] <=> 3-Oxooctanoyl-[acp] + CO2 + Acyl-carrier protein (R04957, EC 2.3.1.179, 2.3.1.41). Catalysed by 3-oxoacyl-[acyl-carrier-protein] synthase I: fabB, H3302_18805; 3-oxoacyl-[acyl-carrier-protein] synthase II: fabF, H3302_18820.
10) 3-Oxooctanoyl-[acp] <=> (3R)-3-Hydroxyoctanoyl-[acyl-carrier protein]. (3R)-3-Hydroxyoctanoyl-[acyl-carrier protein] + NADP+ <=> 3-Oxooctanoyl-[acp] + NADPH + H+ (R04536, EC 1.1.1.100). Catalysed by 3-oxoacyl-[acyl-carrier protein] reductase: H3302_07690, fabG.
11) (3R)-3-Hydroxyoctanoyl-[acyl-carrier protein] <=> trans-Oct-2-enoyl-[acp]. (3R)-3-Hydroxyoctanoyl-[acyl-carrier protein] <=> trans-Oct-2-enoyl-[acp] + H2O (R04537, EC 4.2.1.59). Catalysed by 3-hydroxyacyl-[acyl-carrier protein] dehydratase / trans-2-decenoyl-[acyl-carrier protein] isomerase: fabA; 3-hydroxyacyl-[acyl-carrier-protein] dehydratase: fabZ.
12) trans-Oct-2-enoyl-[acp] <=> Octanoyl-[acp]. Octanoyl-[acp] + NAD+ <=> trans-Oct-2-enoyl-[acp] + NADH + H+ (R04958, EC 1.3.1.9). Catalysed by enoyl-[acyl-carrier protein] reductase / trans-2-enoyl-CoA reductase (NAD+): H3302_11860.
13) Octanoyl-[acp] + Malonyl-[acyl-carrier protein] <=> 3-Oxodecanoyl-[acp]. Octanoyl-[acp] + Malonyl-[acyl-carrier protein] <=> 3-Oxodecanoyl-[acp] + CO2 + Acyl-carrier protein (R04960, EC 2.3.1.179, 2.3.1.41). Catalysed by 3-oxoacyl-[acyl-carrier-protein] synthase I: fabB, H3302_18805; 3-oxoacyl-[acyl-carrier-protein] synthase II: fabF, H3302_18820.
14) 3-Oxodecanoyl-[acp] <=> (3R)-3-Hydroxydecanoyl-[acyl-carrier protein]. (3R)-3-Hydroxydecanoyl-[acyl-carrier protein] + NADP+ <=> 3-Oxodecanoyl-[acp] + NADPH (R04534, EC 1.1.1.100). Catalysed by 3-oxoacyl-[acyl-carrier protein] reductase: H3302_07690, fabG.
15) (3R)-3-Hydroxydecanoyl-[acyl-carrier protein] <=> trans-Dec-2-enoyl-[acp]. (3R)-3-Hydroxydecanoyl-[acyl-carrier protein] <=> trans-Dec-2-enoyl-[acp] + H2O (R04535, EC 4.2.1.59). Catalysed by 3-hydroxyacyl-[acyl-carrier protein] dehydratase / trans-2-decenoyl-[acyl-carrier protein] isomerase: fabA; 3-hydroxyacyl-[acyl-carrier-protein] dehydratase: fabZ.
16) trans-Dec-2-enoyl-[acp] <=> Decanoyl-[acp]. Decanoyl-[acp] + NAD+ <=> trans-Dec-2-enoyl-[acp] + NADH + H+ (R04961, EC 1.3.1.9). Catalysed by enoyl-[acyl-carrier protein] reductase / trans-2-enoyl-CoA reductase (NAD+): H3302_11860.
17) Decanoyl-[acp] + Malonyl-[acyl-carrier protein] <=> 3-Oxododecanoyl-[acp]. Decanoyl-[acp] + Malonyl-[acyl-carrier protein] <=> 3-Oxododecanoyl-[acp] + CO2 + Acyl-carrier protein (R04963, EC 2.3.1.179, 2.3.1.41). Catalysed by 3-oxoacyl-[acyl-carrier-protein] synthase I: fabB, H3302_18805; 3-oxoacyl-[acyl-carrier-protein] synthase II: fabF, H3302_18820.
18) 3-Oxododecanoyl-[acp] <=> (3R)-3-Hydroxydodecanoyl-[acyl-carrier protein]. (3R)-3-Hydroxydodecanoyl-[acyl-carrier protein] + NADP+ <=> 3-Oxododecanoyl-[acp] + NADPH + H+ (R04964, EC 1.1.1.100). Catalysed by 3-oxoacyl-[acyl-carrier protein] reductase: H3302_07690, fabG.
19) (3R)-3-Hydroxydodecanoyl-[acyl-carrier protein] <=> trans-Dodec-2-enoyl-[acp]. (3R)-3-Hydroxydodecanoyl-[acyl-carrier protein] <=> trans-Dodec-2-enoyl-[acp] + H2O (R04965, EC 4.2.1.59). Catalysed by 3-hydroxyacyl-[acyl-carrier protein] dehydratase / trans-2-decenoyl-[acyl-carrier protein] isomerase: fabA; 3-hydroxyacyl-[acyl-carrier-protein] dehydratase: fabZ.
20) trans-Dodec-2-enoyl-[acp] <=> Dodecanoyl-[acyl-carrier protein]. Dodecanoyl-[acyl-carrier protein] + NAD+ <=> trans-Dodec-2-enoyl-[acp] + NADH + H+ (R04724, EC 1.3.1.9). Catalysed by enoyl-[acyl-carrier protein] reductase / trans-2-enoyl-CoA reductase (NAD+): H3302_11860.
21) Dodecanoyl-[acyl-carrier protein] + Malonyl-[acyl-carrier protein] <=> 3-Oxotetradecanoyl-[acp]. Dodecanoyl-[acyl-carrier protein] + Malonyl-[acyl-carrier protein] <=> 3-Oxotetradecanoyl-[acp] + CO2 + Acyl-carrier protein (R04726, EC 2.3.1.179, 2.3.1.41). Catalysed by 3-oxoacyl-[acyl-carrier-protein] synthase I: fabB, H3302_18805; 3-oxoacyl-[acyl-carrier-protein] synthase II: fabF, H3302_18820.
22) 3-Oxotetradecanoyl-[acp] <=> (3R)-3-Hydroxytetradecanoyl-[acyl-carrier protein]. (3R)-3-Hydroxytetradecanoyl-[acyl-carrier protein] + NADP+ <=> 3-Oxotetradecanoyl-[acp] + NADPH + H+ (R04566, EC 1.1.1.100). Catalysed by 3-oxoacyl-[acyl-carrier protein] reductase: H3302_07690, fabG.
23) (3R)-3-Hydroxytetradecanoyl-[acyl-carrier protein] <=> trans-Tetradec-2-enoyl-[acp]. (3R)-3-Hydroxytetradecanoyl-[acyl-carrier protein] <=> trans-Tetradec-2-enoyl-[acp] + H2O (R04568, EC 4.2.1.59). Catalysed by 3-hydroxyacyl-[acyl-carrier protein] dehydratase / trans-2-decenoyl-[acyl-carrier protein] isomerase: fabA; 3-hydroxyacyl-[acyl-carrier-protein] dehydratase: fabZ.
24) trans-Tetradec-2-enoyl-[acp] <=> Tetradecanoyl-[acp]. Tetradecanoyl-[acp] + NAD+ <=> trans-Tetradec-2-enoyl-[acp] + NADH + H+ (R04966, EC 1.3.1.9). Catalysed by enoyl-[acyl-carrier protein] reductase / trans-2-enoyl-CoA reductase (NAD+): H3302_11860.
25) Tetradecanoyl-[acp] + Malonyl-[acyl-carrier protein] <=> 3-Oxohexadecanoyl-[acp]. Tetradecanoyl-[acp] + Malonyl-[acyl-carrier protein] <=> 3-Oxohexadecanoyl-[acp] + CO2 + Acyl-carrier protein (R04968, EC 2.3.1.179, 2.3.1.41). Catalysed by 3-oxoacyl-[acyl-carrier-protein] synthase I: fabB, H3302_18805; 3-oxoacyl-[acyl-carrier-protein] synthase II: fabF, H3302_18820.
26) 3-Oxohexadecanoyl-[acp] <=> (3R)-3-Hydroxypalmitoyl-[acyl-carrier protein]. (3R)-3-Hydroxypalmitoyl-[acyl-carrier protein] + NADP+ <=> 3-Oxohexadecanoyl-[acp] + NADPH + H+ (R04543, EC 1.1.1.100). Catalysed by 3-oxoacyl-[acyl-carrier protein] reductase: H3302_07690, fabG.
27) (3R)-3-Hydroxypalmitoyl-[acyl-carrier protein] <=> trans-Hexadec-2-enoyl-[acp]. (3R)-3-Hydroxypalmitoyl-[acyl-carrier protein] <=> trans-Hexadec-2-enoyl-[acp] + H2O (R04544, EC 4.2.1.59). Catalysed by 3-hydroxyacyl-[acyl-carrier protein] dehydratase / trans-2-decenoyl-[acyl-carrier protein] isomerase: fabA; 3-hydroxyacyl-[acyl-carrier-protein] dehydratase: fabZ.
28) trans-Hexadec-2-enoyl-[acp] <=> Hexadecanoyl-[acp]. Hexadecanoyl-[acp] + NAD+ <=> trans-Hexadec-2-enoyl-[acp] + NADH + H+ (R04969, EC 1.3.1.9). Catalysed by enoyl-[acyl-carrier protein] reductase / trans-2-enoyl-CoA reductase (NAD+): H3302_11860.

beta-Oxidation (module M00087, complete in this genome):
1) Palmitoyl-CoA <=> trans-Hexadec-2-enoyl-CoA. Palmitoyl-CoA + FAD <=> trans-Hexadec-2-enoyl-CoA + FADH2 (R01279, EC 1.3.99.-). Catalysed by acyl-CoA dehydrogenase: H3302_06135, H3302_06305, H3302_18635.
2) trans-Hexadec-2-enoyl-CoA <=> (S)-3-Hydroxyhexadecanoyl-CoA. (S)-3-Hydroxyhexadecanoyl-CoA <=> trans-Hexadec-2-enoyl-CoA + H2O (R04738, EC 4.2.1.17). Catalysed by 3-hydroxyacyl-CoA dehydrogenase / enoyl-CoA hydratase / 3-hydroxybutyryl-CoA epimerase: fadJ (H3302_04745); 3-hydroxyacyl-CoA dehydrogenase / enoyl-CoA hydratase / 3-hydroxybutyryl-CoA epimerase / enoyl-CoA isomerase: fadB (H3302_00050).
3) (S)-3-Hydroxyhexadecanoyl-CoA <=> 3-Oxopalmitoyl-CoA. (S)-3-Hydroxyhexadecanoyl-CoA + NAD+ <=> 3-Oxopalmitoyl-CoA + NADH + H+ (R04737, EC 1.1.1.35). Catalysed by 3-hydroxyacyl-CoA dehydrogenase / enoyl-CoA hydratase / 3-hydroxybutyryl-CoA epimerase: fadJ; 3-hydroxyacyl-CoA dehydrogenase / enoyl-CoA hydratase / 3-hydroxybutyryl-CoA epimerase / enoyl-CoA isomerase: fadB.
4) 3-Oxopalmitoyl-CoA <=> Tetradecanoyl-CoA + Acetyl-CoA. Tetradecanoyl-CoA + Acetyl-CoA <=> CoA + 3-Oxopalmitoyl-CoA (R03991, EC 2.3.1.16). Catalysed by acetyl-CoA acyltransferase: fadA (H3302_00045), fadI (H3302_04740).
5) Tetradecanoyl-CoA <=> trans-Tetradec-2-enoyl-CoA. Tetradecanoyl-CoA + FAD <=> trans-Tetradec-2-enoyl-CoA + FADH2 (R03990, EC 1.3.99.-). Catalysed by acyl-CoA dehydrogenase: H3302_06135, H3302_06305, H3302_18635.
6) trans-Tetradec-2-enoyl-CoA <=> (S)-3-Hydroxytetradecanoyl-CoA. (S)-3-Hydroxytetradecanoyl-CoA <=> trans-Tetradec-2-enoyl-CoA + H2O (R04740, EC 4.2.1.17). Catalysed by 3-hydroxyacyl-CoA dehydrogenase / enoyl-CoA hydratase / 3-hydroxybutyryl-CoA epimerase: fadJ; 3-hydroxyacyl-CoA dehydrogenase / enoyl-CoA hydratase / 3-hydroxybutyryl-CoA epimerase / enoyl-CoA isomerase: fadB.
7) (S)-3-Hydroxytetradecanoyl-CoA <=> 3-Oxotetradecanoyl-CoA. (S)-3-Hydroxytetradecanoyl-CoA + NAD+ <=> 3-Oxotetradecanoyl-CoA + NADH (R04739, EC 1.1.1.35). Catalysed by 3-hydroxyacyl-CoA dehydrogenase / enoyl-CoA hydratase / 3-hydroxybutyryl-CoA epimerase: fadJ; 3-hydroxyacyl-CoA dehydrogenase / enoyl-CoA hydratase / 3-hydroxybutyryl-CoA epimerase / enoyl-CoA isomerase: fadB.
8) 3-Oxotetradecanoyl-CoA <=> Lauroyl-CoA + Acetyl-CoA. Lauroyl-CoA + Acetyl-CoA <=> CoA + 3-Oxotetradecanoyl-CoA (R03858, EC 2.3.1.16). Catalysed by acetyl-CoA acyltransferase: fadA, fadI.
9) Lauroyl-CoA <=> 2-trans-Dodecenoyl-CoA. Lauroyl-CoA + FAD <=> 2-trans-Dodecenoyl-CoA + FADH2 (R03857, EC 1.3.99.-). Catalysed by acyl-CoA dehydrogenase: H3302_06135, H3302_06305, H3302_18635.
10) 2-trans-Dodecenoyl-CoA <=> (S)-3-Hydroxydodecanoyl-CoA. (S)-3-Hydroxydodecanoyl-CoA <=> 2-trans-Dodecenoyl-CoA + H2O (R04170, EC 4.2.1.17). Catalysed by 3-hydroxyacyl-CoA dehydrogenase / enoyl-CoA hydratase / 3-hydroxybutyryl-CoA epimerase: fadJ; 3-hydroxyacyl-CoA dehydrogenase / enoyl-CoA hydratase / 3-hydroxybutyryl-CoA epimerase / enoyl-CoA isomerase: fadB.
11) (S)-3-Hydroxydodecanoyl-CoA <=> 3-Oxododecanoyl-CoA. (S)-3-Hydroxydodecanoyl-CoA + NAD+ <=> 3-Oxododecanoyl-CoA + NADH + H+ (R04741, EC 1.1.1.35). Catalysed by 3-hydroxyacyl-CoA dehydrogenase / enoyl-CoA hydratase / 3-hydroxybutyryl-CoA epimerase: fadJ; 3-hydroxyacyl-CoA dehydrogenase / enoyl-CoA hydratase / 3-hydroxybutyryl-CoA epimerase / enoyl-CoA isomerase: fadB.
12) 3-Oxododecanoyl-CoA <=> Decanoyl-CoA + Acetyl-CoA. Decanoyl-CoA + Acetyl-CoA <=> CoA + 3-Oxododecanoyl-CoA (R04742, EC 2.3.1.16). Catalysed by acetyl-CoA acyltransferase: fadA, fadI.
13) Decanoyl-CoA <=> trans-Dec-2-enoyl-CoA. Decanoyl-CoA + FAD <=> trans-Dec-2-enoyl-CoA + FADH2 (R04754, EC 1.3.99.-). Catalysed by acyl-CoA dehydrogenase: H3302_06135, H3302_06305, H3302_18635.
14) trans-Dec-2-enoyl-CoA <=> (S)-Hydroxydecanoyl-CoA. (S)-Hydroxydecanoyl-CoA <=> trans-Dec-2-enoyl-CoA + H2O (R04744, EC 4.2.1.17). Catalysed by 3-hydroxyacyl-CoA dehydrogenase / enoyl-CoA hydratase / 3-hydroxybutyryl-CoA epimerase: fadJ; 3-hydroxyacyl-CoA dehydrogenase / enoyl-CoA hydratase / 3-hydroxybutyryl-CoA epimerase / enoyl-CoA isomerase: fadB.
15) (S)-Hydroxydecanoyl-CoA <=> 3-Oxodecanoyl-CoA. Reaction R04743.
16) 3-Oxodecanoyl-CoA <=> Octanoyl-CoA + Acetyl-CoA. Octanoyl-CoA + Acetyl-CoA <=> CoA + 3-Oxodecanoyl-CoA (R03778, EC 2.3.1.16). Catalysed by acetyl-CoA acyltransferase: fadA, fadI.
17) Octanoyl-CoA <=> trans-Oct-2-enoyl-CoA. Octanoyl-CoA + FAD <=> trans-Oct-2-enoyl-CoA + FADH2 (R03777, EC 1.3.99.-). Catalysed by acyl-CoA dehydrogenase: H3302_06135, H3302_06305, H3302_18635.
18) trans-Oct-2-enoyl-CoA <=> (S)-3-Hydroxyoctanoyl-CoA. (S)-3-Hydroxyoctanoyl-CoA <=> trans-Oct-2-enoyl-CoA + H2O (R04746, EC 4.2.1.17). Catalysed by 3-hydroxyacyl-CoA dehydrogenase / enoyl-CoA hydratase / 3-hydroxybutyryl-CoA epimerase: fadJ; 3-hydroxyacyl-CoA dehydrogenase / enoyl-CoA hydratase / 3-hydroxybutyryl-CoA epimerase / enoyl-CoA isomerase: fadB.
19) (S)-3-Hydroxyoctanoyl-CoA <=> 3-Oxooctanoyl-CoA. (S)-3-Hydroxyoctanoyl-CoA + NAD+ <=> 3-Oxooctanoyl-CoA + NADH + H+ (R04745, EC 1.1.1.35). Catalysed by 3-hydroxyacyl-CoA dehydrogenase / enoyl-CoA hydratase / 3-hydroxybutyryl-CoA epimerase: fadJ; 3-hydroxyacyl-CoA dehydrogenase / enoyl-CoA hydratase / 3-hydroxybutyryl-CoA epimerase / enoyl-CoA isomerase: fadB.
20) 3-Oxooctanoyl-CoA <=> Hexanoyl-CoA + Acetyl-CoA. Hexanoyl-CoA + Acetyl-CoA <=> CoA + 3-Oxooctanoyl-CoA (R04747, EC 2.3.1.16). Catalysed by acetyl-CoA acyltransferase: fadA, fadI.
21) Hexanoyl-CoA <=> trans-Hex-2-enoyl-CoA. Hexanoyl-CoA + FAD <=> trans-Hex-2-enoyl-CoA + FADH2 (R04751, EC 1.3.99.-). Catalysed by acyl-CoA dehydrogenase: H3302_06135, H3302_06305, H3302_18635.
22) trans-Hex-2-enoyl-CoA <=> (S)-Hydroxyhexanoyl-CoA. (S)-Hydroxyhexanoyl-CoA <=> trans-Hex-2-enoyl-CoA + H2O (R04749, EC 4.2.1.17). Catalysed by 3-hydroxyacyl-CoA dehydrogenase / enoyl-CoA hydratase / 3-hydroxybutyryl-CoA epimerase: fadJ; 3-hydroxyacyl-CoA dehydrogenase / enoyl-CoA hydratase / 3-hydroxybutyryl-CoA epimerase / enoyl-CoA isomerase: fadB.
23) (S)-Hydroxyhexanoyl-CoA <=> 3-Oxohexanoyl-CoA. (S)-Hydroxyhexanoyl-CoA + NAD+ <=> 3-Oxohexanoyl-CoA + NADH + H+ (R04748, EC 1.1.1.35). Catalysed by 3-hydroxyacyl-CoA dehydrogenase / enoyl-CoA hydratase / 3-hydroxybutyryl-CoA epimerase: fadJ; 3-hydroxyacyl-CoA dehydrogenase / enoyl-CoA hydratase / 3-hydroxybutyryl-CoA epimerase / enoyl-CoA isomerase: fadB.
24) 3-Oxohexanoyl-CoA <=> Butanoyl-CoA + Acetyl-CoA. Acetyl-CoA + Butanoyl-CoA <=> CoA + 3-Oxohexanoyl-CoA (R01177, EC 2.3.1.16, 2.3.1.9). Catalysed by acetyl-CoA C-acetyltransferase: H3302_07660; acetyl-CoA acyltransferase: fadA, fadI.
25) Butanoyl-CoA <=> Crotonoyl-CoA. Butanoyl-CoA + FAD <=> FADH2 + Crotonoyl-CoA (R01175, EC 1.3.99.-). Catalysed by acyl-CoA dehydrogenase: H3302_06135, H3302_06305, H3302_18635.
26) Crotonoyl-CoA <=> (S)-3-Hydroxybutanoyl-CoA. (S)-3-Hydroxybutanoyl-CoA <=> Crotonoyl-CoA + H2O (R03026, EC 4.2.1.17). Catalysed by 3-hydroxyacyl-CoA dehydrogenase / enoyl-CoA hydratase / 3-hydroxybutyryl-CoA epimerase: fadJ; 3-hydroxyacyl-CoA dehydrogenase / enoyl-CoA hydratase / 3-hydroxybutyryl-CoA epimerase / enoyl-CoA isomerase: fadB.
27) (S)-3-Hydroxybutanoyl-CoA <=> Acetoacetyl-CoA. (S)-3-Hydroxybutanoyl-CoA + NAD+ <=> Acetoacetyl-CoA + NADH + H+ (R01975, EC 1.1.1.35). Catalysed by 3-hydroxyacyl-CoA dehydrogenase / enoyl-CoA hydratase / 3-hydroxybutyryl-CoA epimerase: fadJ; 3-hydroxyacyl-CoA dehydrogenase / enoyl-CoA hydratase / 3-hydroxybutyryl-CoA epimerase / enoyl-CoA isomerase: fadB.
28) Acetoacetyl-CoA <=> Acetyl-CoA. 2 Acetyl-CoA <=> CoA + Acetoacetyl-CoA (R00238, EC 2.3.1.16, 2.3.1.9). Catalysed by acetyl-CoA C-acetyltransferase: H3302_07660; acetyl-CoA acyltransferase: fadA, fadI.

Citrate cycle (TCA cycle, Krebs cycle) (module M00009, complete in this genome):
1) Acetyl-CoA + Oxaloacetate <=> Citrate. Citrate + CoA <=> Acetyl-CoA + H2O + Oxaloacetate (R00351, EC 2.3.3.1, 2.3.3.5). Catalysed by citrate synthase: H3302_07310; 2-methylcitrate synthase: prpC (H3302_08800).
2) Citrate <=> Isocitrate. Citrate <=> cis-Aconitate + H2O (R01325, EC 4.2.1.3). Catalysed by aconitate hydratase 2 / 2-methylisocitrate dehydratase: acnB (H3302_01125); aconitate hydratase A / 2-methylisocitrate dehydratase: acnA (H3302_00970). Then: Isocitrate <=> cis-Aconitate + H2O (R01900, EC 4.2.1.3). Catalysed by aconitate hydratase 2 / 2-methylisocitrate dehydratase: acnB; aconitate hydratase A / 2-methylisocitrate dehydratase: acnA. Alternatively: Citrate <=> Isocitrate (R01324, EC 4.2.1.3). Catalysed by aconitate hydratase 2 / 2-methylisocitrate dehydratase: acnB; aconitate hydratase A / 2-methylisocitrate dehydratase: acnA.
3) Isocitrate <=> 2-Oxoglutarate. Isocitrate + NADP+ <=> Oxalosuccinate + NADPH + H+ (R01899, EC 1.1.1.42). Catalysed by isocitrate dehydrogenase: icd (H3302_06645), H3302_08620. Then: Oxalosuccinate <=> 2-Oxoglutarate + CO2 (R00268, EC 1.1.1.42). Catalysed by isocitrate dehydrogenase: icd, H3302_08620. Alternatively: Isocitrate + NADP+ <=> 2-Oxoglutarate + CO2 + NADPH + H+ (R00267, EC 1.1.1.42). Catalysed by isocitrate dehydrogenase: icd, H3302_08620. Alternatively: Isocitrate + NAD+ <=> 2-Oxoglutarate + CO2 + NADH + H+ (R00709, EC 1.1.1.41). Catalysed by isocitrate dehydrogenase (NAD+): H3302_19140.
4) 2-Oxoglutarate + Enzyme N6-(lipoyl)lysine => [Dihydrolipoyllysine-residue succinyltransferase] S-succinyldihydrolipoyllysine. 2-Oxoglutarate + Thiamin diphosphate <=> 3-Carboxy-1-hydroxypropyl-ThPP + CO2 (R00621, EC 1.2.4.2). Catalysed by 2-oxoglutarate dehydrogenase E1 component: H3302_07335. Then: 3-Carboxy-1-hydroxypropyl-ThPP + Enzyme N6-(lipoyl)lysine <=> [Dihydrolipoyllysine-residue succinyltransferase] S-succinyldihydrolipoyllysine + Thiamin diphosphate (R03316, EC 1.2.4.2). Catalysed by 2-oxoglutarate dehydrogenase E1 component: H3302_07335. Alternatively: 2-Oxoglutarate + Enzyme N6-(lipoyl)lysine <=> [Dihydrolipoyllysine-residue succinyltransferase] S-succinyldihydrolipoyllysine + CO2 (R01700, EC 1.2.4.2). Catalysed by 2-oxoglutarate dehydrogenase E1 component: H3302_07335.
5) [Dihydrolipoyllysine-residue succinyltransferase] S-succinyldihydrolipoyllysine => Succinyl-CoA + Enzyme N6-(dihydrolipoyl)lysine. Succinyl-CoA + Enzyme N6-(dihydrolipoyl)lysine <=> CoA + [Dihydrolipoyllysine-residue succinyltransferase] S-succinyldihydrolipoyllysine (R02570, EC 2.3.1.61). Catalysed by 2-oxoglutarate dehydrogenase E2 component (dihydrolipoamide succinyltransferase): odhB (H3302_07340).
6) Enzyme N6-(dihydrolipoyl)lysine <=> Enzyme N6-(lipoyl)lysine. Enzyme N6-(dihydrolipoyl)lysine + NAD+ <=> Enzyme N6-(lipoyl)lysine + NADH + H+ (R07618, EC 1.8.1.4). Catalysed by dihydrolipoyl dehydrogenase: lpdA (H3302_13135).
7) Succinyl-CoA <=> Succinate. ATP + Succinate + CoA <=> ADP + Orthophosphate + Succinyl-CoA (R00405, EC 6.2.1.5). Catalysed by succinyl-CoA synthetase alpha subunit: sucD (H3302_07350); succinyl-CoA synthetase beta subunit: sucC (H3302_07345).
8) Succinate <=> Fumarate. Quinone + Succinate <=> Hydroquinone + Fumarate (R02164, EC 1.3.5.1). Catalysed by succinate dehydrogenase flavoprotein subunit: sdhA (H3302_07325); succinate dehydrogenase iron-sulfur subunit: H3302_07330; succinate dehydrogenase cytochrome b subunit: sdhC (H3302_07315); succinate dehydrogenase membrane anchor subunit: sdhD (H3302_07320).
9) Fumarate <=> (S)-Malate. (S)-Malate <=> Fumarate + H2O (R01082, EC 4.2.1.2). Catalysed by fumarate hydratase, class I: H3302_09845; fumarate hydratase, class II: H3302_00260.
10) (S)-Malate <=> Oxaloacetate. (S)-Malate + NAD+ <=> Oxaloacetate + NADH + H+ (R00342, EC 1.1.1.37). Catalysed by malate dehydrogenase: mdh (H3302_13100).

Tetrahydrofolate biosynthesis, GTP => THF (module M00126, complete in this genome):
1) GTP <=> Formamidopyrimidine nucleoside triphosphate. GTP + H2O <=> Formamidopyrimidine nucleoside triphosphate (R00428, EC 3.5.4.16). Catalysed by GTP cyclohydrolase IA: folE (H3302_00440).
2) Formamidopyrimidine nucleoside triphosphate <=> 2,5-Diaminopyrimidine nucleoside triphosphate. Formamidopyrimidine nucleoside triphosphate + H2O <=> 2,5-Diaminopyrimidine nucleoside triphosphate + Formate (R05046, EC 3.5.4.16). Catalysed by GTP cyclohydrolase IA: folE.
3) 2,5-Diaminopyrimidine nucleoside triphosphate <=> 2,5-Diamino-6-(5'-triphosphoryl-3',4'-trihydroxy-2'-oxopentyl)-amino-4-oxopyrimidine (R05048, EC 3.5.4.16). Catalysed by GTP cyclohydrolase IA: folE.
4) 2,5-Diamino-6-(5'-triphosphoryl-3',4'-trihydroxy-2'-oxopentyl)-amino-4-oxopyrimidine <=> 7,8-Dihydroneopterin 3'-triphosphate. 7,8-Dihydroneopterin 3'-triphosphate + H2O <=> 2,5-Diamino-6-(5'-triphosphoryl-3',4'-trihydroxy-2'-oxopentyl)-amino-4-oxopyrimidine (R04639, EC 3.5.4.16). Catalysed by GTP cyclohydrolase IA: folE.
5) 7,8-Dihydroneopterin 3'-triphosphate <=> Dihydroneopterin phosphate. Reaction R04638.
6) Dihydroneopterin phosphate <=> 7,8-Dihydroneopterin. Reaction R04621.
* Alternative to steps 5-6: 7,8-Dihydroneopterin 3'-triphosphate <=> 7,8-Dihydroneopterin. 7,8-Dihydroneopterin 3'-triphosphate + 3 H2O <=> 7,8-Dihydroneopterin + 3 Orthophosphate (R04620, EC 3.1.3.1). Catalysed by alkaline phosphatase: H3302_01715, H3302_01720, H3302_19280; alkaline phosphatase D: H3302_01230.
7) 7,8-Dihydroneopterin <=> 6-(Hydroxymethyl)-7,8-dihydropterin. 7,8-Dihydroneopterin <=> Glycolaldehyde + 6-(Hydroxymethyl)-7,8-dihydropterin (R03504, EC 4.1.2.25). Catalysed by 7,8-dihydroneopterin aldolase/epimerase/oxygenase: folB (H3302_02915).
8) 6-(Hydroxymethyl)-7,8-dihydropterin <=> 6-Hydroxymethyl-7,8-dihydropterin diphosphate. ATP + 6-(Hydroxymethyl)-7,8-dihydropterin <=> AMP + 6-Hydroxymethyl-7,8-dihydropterin diphosphate (R03503, EC 2.7.6.3). Catalysed by 2-amino-4-hydroxy-6-hydroxymethyldihydropteridine diphosphokinase: folK (H3302_02920), folK (H3302_03370).
9) From the product of step 7: 6-(Hydroxymethyl)-7,8-dihydropterin <=> Dihydropteroate. 6-(Hydroxymethyl)-7,8-dihydropterin + 4-Aminobenzoate <=> Dihydropteroate + H2O (R03066, EC 2.5.1.15). Catalysed by dihydropteroate synthase: folP (H3302_10400).
10) From the product of step 8: 6-Hydroxymethyl-7,8-dihydropterin diphosphate <=> Dihydropteroate. 6-Hydroxymethyl-7,8-dihydropterin diphosphate + 4-Aminobenzoate <=> Diphosphate + Dihydropteroate (R03067, EC 2.5.1.15). Catalysed by dihydropteroate synthase: folP.
11) Dihydropteroate <=> Dihydrofolate. ATP + Dihydropteroate + L-Glutamate <=> ADP + Orthophosphate + Dihydrofolate (R02237, EC 6.3.2.12, 6.3.2.17). Catalysed by dihydrofolate synthase / folylpolyglutamate synthase: folC (H3302_05035).
12) Dihydrofolate <=> Tetrahydrofolate. Tetrahydrofolate + NAD+ <=> Dihydrofolate + NADH + H+ (R00936, EC 1.5.1.3). Catalysed by dihydrofolate reductase: folA (H3302_13075); dihydromonapterin reductase / dihydrofolate reductase: folM (H3302_00445). Alternatively: Tetrahydrofolate + NADP+ <=> Dihydrofolate + NADPH + H+ (R00939, EC 1.5.1.3). Catalysed by dihydrofolate reductase: folA; dihydromonapterin reductase / dihydrofolate reductase: folM.

Pentose phosphate pathway (Pentose phosphate cycle) (module M00004, complete in this genome):
1) beta-D-Glucose 6-phosphate <=> D-Glucono-1,5-lactone 6-phosphate. beta-D-Glucose 6-phosphate + NADP+ <=> D-Glucono-1,5-lactone 6-phosphate + NADPH + H+ (R02736, EC 1.1.1.363, 1.1.1.49). Catalysed by glucose-6-phosphate 1-dehydrogenase: zwf (H3302_05600). Alternatively: beta-D-Glucose 6-phosphate + NAD+ <=> D-Glucono-1,5-lactone 6-phosphate + NADH + H+ (R10907, EC 1.1.1.363). Catalysed by glucose-6-phosphate 1-dehydrogenase: zwf.
2) D-Glucono-1,5-lactone 6-phosphate <=> 6-Phospho-D-gluconate. D-Glucono-1,5-lactone 6-phosphate + H2O <=> 6-Phospho-D-gluconate (R02035, EC 3.1.1.31). Catalysed by 6-phosphogluconolactonase: pgl (H3302_05605).
3) 6-Phospho-D-gluconate <=> D-Ribulose 5-phosphate. 6-Phospho-D-gluconate + NADP+ <=> D-Ribulose 5-phosphate + CO2 + NADPH + H+ (R01528, EC 1.1.1.44). Catalysed by 6-phosphogluconate dehydrogenase: gndA (H3302_08420). Alternatively: 6-Phospho-D-gluconate + NAD+ <=> D-Ribulose 5-phosphate + CO2 + NADH + H+ (R10221, EC 1.1.1.343). Catalysed by 6-phosphogluconate dehydrogenase: gndA.
4) D-Ribulose 5-phosphate <=> D-Xylulose 5-phosphate (R01529, EC 5.1.3.1). Catalysed by ribulose-phosphate 3-epimerase: rpe (H3302_13995).
5) From the product of step 3: D-Ribulose 5-phosphate <=> D-Ribose 5-phosphate. D-Ribose 5-phosphate <=> D-Ribulose 5-phosphate (R01056, EC 5.3.1.6). Catalysed by ribose 5-phosphate isomerase A: rpiA (H3302_11990).
6) D-Ribose 5-phosphate + D-Xylulose 5-phosphate <=> Sedoheptulose 7-phosphate + D-Glyceraldehyde 3-phosphate. Sedoheptulose 7-phosphate + D-Glyceraldehyde 3-phosphate <=> D-Ribose 5-phosphate + D-Xylulose 5-phosphate (R01641, EC 2.2.1.1). Catalysed by transketolase: tkt (H3302_03145), tkt (H3302_15830).
7) Sedoheptulose 7-phosphate + D-Glyceraldehyde 3-phosphate <=> D-Erythrose 4-phosphate + D-Fructose 6-phosphate (R08575, EC 2.2.1.2). Catalysed by transaldolase: tal (H3302_12020), tal (H3302_15825).
8) D-Erythrose 4-phosphate + D-Xylulose 5-phosphate <=> D-Fructose 6-phosphate + D-Glyceraldehyde 3-phosphate. D-Fructose 6-phosphate + D-Glyceraldehyde 3-phosphate <=> D-Erythrose 4-phosphate + D-Xylulose 5-phosphate (R01067, EC 2.2.1.1). Catalysed by transketolase: tkt.
9) D-Fructose 6-phosphate <=> alpha-D-Glucose 6-phosphate. alpha-D-Glucose 6-phosphate <=> D-Fructose 6-phosphate (R13199, EC 5.3.1.9). Catalysed by glucose-6-phosphate isomerase: pgi (H3302_05595).
10) alpha-D-Glucose 6-phosphate <=> beta-D-Glucose 6-phosphate (R02739, EC 5.1.3.15, 5.3.1.9). Catalysed by glucose-6-phosphate 1-epimerase: H3302_15660; glucose-6-phosphate isomerase: pgi.

Valine/isoleucine biosynthesis, pyruvate => valine / 2-oxobutanoate => isoleucine (module M00019, complete in this genome):
1) Pyruvate <=> (S)-2-Acetolactate. (S)-2-Acetolactate + CO2 <=> 2 Pyruvate (R00226, EC 2.2.1.6). Catalysed by acetolactate synthase I/II/III large subunit: H3302_01765, H3302_19130; acetolactate synthase I/III small subunit: ilvN (H3302_19125); acetolactate synthase II small subunit: ilvM (H3302_01770).
2) (S)-2-Acetolactate <=> 3-Hydroxy-3-methyl-2-oxobutanoic acid (R05071, EC 1.1.1.86). Catalysed by ketol-acid reductoisomerase: ilvC (H3302_10510).
3) 3-Hydroxy-3-methyl-2-oxobutanoic acid => (R)-2,3-Dihydroxy-3-methylbutanoate. (R)-2,3-Dihydroxy-3-methylbutanoate + NADP+ <=> 3-Hydroxy-3-methyl-2-oxobutanoic acid + NADPH + H+ (R04440, EC 1.1.1.86). Catalysed by ketol-acid reductoisomerase: ilvC.
* Alternative to steps 2-3: (S)-2-Acetolactate => (R)-2,3-Dihydroxy-3-methylbutanoate. (R)-2,3-Dihydroxy-3-methylbutanoate + NADP+ <=> (S)-2-Acetolactate + NADPH + H+ (R04439, EC 1.1.1.86). Catalysed by ketol-acid reductoisomerase: ilvC.
4) (R)-2,3-Dihydroxy-3-methylbutanoate <=> 3-Methyl-2-oxobutanoic acid. (R)-2,3-Dihydroxy-3-methylbutanoate <=> 3-Methyl-2-oxobutanoic acid + H2O (R04441, EC 4.2.1.9). Catalysed by dihydroxy-acid dehydratase: ilvD (H3302_01775).
5) 3-Methyl-2-oxobutanoic acid <=> L-Valine. L-Valine + 2-Oxoglutarate <=> 3-Methyl-2-oxobutanoic acid + L-Glutamate (R01214, EC 2.6.1.42). Catalysed by branched-chain amino acid aminotransferase: H3302_09145.
